One subsystem of AGORA2 Enterobacter cloacae subsp cloacae ATCC 13047, a genome-scale metabolic model of Enterobacter cloacae subsp cloacae ATCC 13047, version 2.01: 31 reactions and 47 genes.

reaction | equation | compartment | EC | gene rule | PMID
Deoxyribokinase | ATP + 2-deoxy-D-ribose → 2-deoxy-D-ribose 5-phosphate(2-) + ADP + H+ | cytosol | 2.7.1.15 | ECL_05129 or YP_003615600.1 | -
2-Deoxy-D-ribose-5-phosphate acetaldehyde-lyase | 2-deoxy-D-ribose 5-phosphate(2-) ⇌ Acetaldehyde + Glyceraldehyde 3-phosphate | cytosol | 4.1.2.4 | ECL_00793 | -
Transaldolase | Glyceraldehyde 3-phosphate + Sedoheptulose 7-phosphate ⇌ D-Erythrose 4-phosphate + D-Fructose 6-phosphate | cytosol | 2.2.1.2 | 716541.4.1087_41.peg or 716541.4.3922_41.peg or 716541.4.5167_41.peg | -
Sedoheptulose 1,7-bisphosphate D-glyceraldehyde-3-phosphate-lyase | Sedoheptulose 1,7-bisphosphate ⇌ Dihydroxyacetone phosphate + D-Erythrose 4-phosphate | cytosol | 4.1.2.13 | ECL_04245 or ECL_03410 | -
Transketolase | D-Erythrose 4-phosphate + D-xylulose 5-phosphate(2-) ⇌ D-Fructose 6-phosphate + Glyceraldehyde 3-phosphate | cytosol | 2.2.1.1 | 716541.4.3800_43.peg or 716541.4.3801_44.peg or 716541.4.3923_42.peg or 716541.4.4145_43.peg or 716541.4.4146_44.peg or 716541.4.4397_42.peg | -
D-xylulose-5-phosphate:thiamin diphosphate glycolaldehydetransferase | H+ + Thiamine diphosphate + D-xylulose 5-phosphate(2-) ⇌ alpha,beta-Dihydroxyethyl-ThDP + Glyceraldehyde 3-phosphate | cytosol | - | YP_003611687.1 | -
Transketolase | alpha-D-Ribose 5-phosphate + D-xylulose 5-phosphate(2-) ⇌ Glyceraldehyde 3-phosphate + Sedoheptulose 7-phosphate | cytosol | 2.2.1.1 | 716541.4.3800_43.peg or 716541.4.3801_44.peg or 716541.4.3923_42.peg or 716541.4.4145_43.peg or 716541.4.4146_44.peg or 716541.4.4397_42.peg | -
ATPSedoheptulose 7-phosphate 1-phosphotransferase | ATP + Sedoheptulose 7-phosphate → ADP + H+ + Sedoheptulose 1,7-bisphosphate | cytosol | 2.7.1.11 | ECL_05061 or YP_003615532.1 or YP_003612916.1 | -
2-Deoxy-D-Ribose 1-Phosphate 1, 5-Phosphomutase Ec:5.4.2.7 | 2-Deoxy-D-ribose 1-phosphate ⇌ 2-deoxy-D-ribose 5-phosphate(2-) | cytosol | 5.4.2.7 | (ECL_00795 or YP_003611308.1) or ECL_00546 | -
beta-D-Glucose-6-phosphateNADP+ 1-oxoreductase | beta-D-glucose 6-phosphate + NADP+ ⇌ 6-phospho-D-glucono-1,5-lactone + H+ + NADPH | cytosol | 1.1.1.49 | 716541.4.1689_46.peg | -
6-Phosphogluconolactonase | 6-phospho-D-glucono-1,5-lactone + H2O → 6-Phospho-D-gluconate + H+ | cytosol | 3.1.1.31 | 716541.4.3140_32.peg | -
6-phosphogluconate dehydratase | 6-Phospho-D-gluconate → 2-Dehydro-3-deoxy-D-gluconate 6-phosphate + H2O | cytosol | 4.2.1.12 | 716541.4.1690_2.peg | -
2-dehydro-3-deoxy-phosphogluconate aldolase | 2-Dehydro-3-deoxy-D-gluconate 6-phosphate → Glyceraldehyde 3-phosphate + Pyruvate | cytosol | 4.1.2.14 | - | -
Phosphogluconate Dehydrogenase | 6-Phospho-D-gluconate + NADP+ → CO2 + NADPH + D-ribulose 5-phosphate(2-) | cytosol | 1.1.1.351, 1.1.1.44 | 716541.4.3516_18.peg | -
Ribulose 5-Phosphate 3-Epimerase | D-ribulose 5-phosphate(2-) ⇌ D-xylulose 5-phosphate(2-) | cytosol | 5.1.3.1 | YP_003615224.1 or ECL_04748 | -
Ribose-5-Phosphate Isomerase | alpha-D-Ribose 5-phosphate ⇌ D-ribulose 5-phosphate(2-) | cytosol | 5.3.1.6 | 716541.4.4389_39.peg | -
glucose 6-phosphate dehydrogenase | D-Glucose 6-phosphate + NADP+ → 6-phospho-D-glucono-1,5-lactone + H+ + NADPH | cytosol | - | 716541.4.1689_46.peg | -
Glucose dehydrogenase (ubiquinone-8 as acceptor), periplasmatic | D-glucose [periplasm] + H2O [periplasm] + Ubiquinone-8 [cytosol] → D-gluconate [periplasm] + H+ [periplasm] + Ubiquinol-8 [cytosol] | several | - | - | -
D-glucose:ubiquinone oxidoreductase | D-glucose + Ubiquinone-8 → Gluconolactone + Ubiquinol-8 | cytosol | - | YP_003611441.1 | -
D-Glucono-1,5-lactone lactonohydrolase | Gluconolactone + H2O ⇌ D-gluconate + H+ | cytosol | 3.1.1.17 | ECL_01092 or YP_003614413.1 | -
Gluconate dehydratase | D-gluconate → 2-Dehydro-3-deoxy-D-gluconate + H2O | cytosol | 4.2.1.39 | YP_003614995.1 | -
gluconokinase | ATP + D-gluconate → 6-Phospho-D-gluconate + ADP + H+ | cytosol | 2.7.1.12 | (ECL_04800 or ECL_00621) or (ECL_04800 or ECL_00621) | -
beta-D-Glucose:quinone 1-oxoreductase (menaquinone) | beta D-glucose + Menaquinone 8 ⇌ Gluconolactone + Menaquinol 8 | cytosol | - | 716541.4.1188_17.peg | -
beta-D-Glucose:quinone 1-oxoreductase (ubiquinone), irreversible | beta D-glucose + Ubiquinone-8 → Gluconolactone + Ubiquinol-8 | cytosol | - | 716541.4.1188_17.peg | -
ATP:Sedoheptulose 1-Phosphotransferase | Sedoheptulose + ATP ⇌ Sedoheptulose 1-phosphate + ADP + H+ | cytosol | 2.7.1.3 | ECL_00236 or YP_003610752.1 | -
Phosphopentomutase | alpha-D-Ribose 1-phosphate ⇌ alpha-D-Ribose 5-phosphate | cytosol | 5.4.2.-, 5.4.2.2, 5.4.2.7 | (ECL_00795 or YP_003611308.1) or (YP_003612295.1 or ECL_01788 or YP_003612296.1) or ECL_00546 | -
Phosphoribosylpyrophosphate Synthetase | ATP + alpha-D-Ribose 5-phosphate ⇌ AMP + H+ + 5-Phospho-alpha-D-ribose 1-diphosphate | cytosol | 2.7.6.1 | YP_003612101.1 or ECL_01593 | -
Ribokinase | ATP + D-ribose → ADP + H+ + alpha-D-Ribose 5-phosphate | cytosol | 2.7.1.15 | YP_003615600.1 or ECL_05129 | -
D-Ribulokinase | ATP + D-ribulose → ADP + H+ + D-ribulose 5-phosphate(2-) | cytosol | 2.7.1.47 | (ECL_00859 or YP_003611371.1) or (ECL_03416 or YP_003613899.1) | -
L-ribulokinase (L-ribulose) | ATP + L-Ribulose → ADP + H+ + L-Ribulose 5-phosphate | cytosol | 2.7.1.16 | ECL_00859 or YP_003611371.1 | -
Xylulokinase | ATP + D-xylulose → ADP + H+ + D-xylulose 5-phosphate(2-) | cytosol | 2.7.1.17 | ECL_00202 | -

Genes: ECL_05129, YP_003615600.1, ECL_00793, 716541.4.1690_2.peg, ECL_04245, ECL_03410, ECL_01092, YP_003614413.1, 716541.4.1689_46.peg, YP_003614995.1, YP_003611441.1, 716541.4.3516_18.peg, ECL_04800, ECL_00621, 716541.4.1188_17.peg, ECL_00236, YP_003610752.1, ECL_05061, YP_003615532.1, YP_003612916.1, 716541.4.3140_32.peg, ECL_00795, YP_003611308.1, YP_003612295.1, ECL_01788, YP_003612296.1, ECL_00546, YP_003612101.1, ECL_01593, ECL_00859, YP_003611371.1, ECL_03416, YP_003613899.1, YP_003615224.1, ECL_04748, 716541.4.4389_39.peg, 716541.4.1087_41.peg, 716541.4.3922_41.peg, 716541.4.5167_41.peg, YP_003611687.1, 716541.4.3800_43.peg, 716541.4.3801_44.peg, 716541.4.3923_42.peg, 716541.4.4145_43.peg, 716541.4.4146_44.peg, 716541.4.4397_42.peg, ECL_00202

Subsystem: Pentose phosphate pathway